Cysteine and methionine metabolism in Lactiplantibacillus plantarum
Subsystem of Lactobacillus plantarum strain 2003wt genome assembly (Tjmoutinho/Lactobacillus), a genome-scale metabolic model of Lactiplantibacillus plantarum. It holds 16 reactions and 17 genes.
The model file names no subsystems; reactions are grouped by the subsystem or pathway that their identifiers have in BiGG, VMH, KEGG or MetaCyc, so a group may be only a fragment of its pathway.

reaction | equation | compartment | EC | gene rule | PMID
rxn00423_c: acetyl-CoA:L-serine O-acetyltransferase | Acetyl-CoA + L-Serine -> CoA + O-Acetyl-L-serine | cytosol | 2.3.1.30 | 1590_._550_._peg_._2374 | -
rxn01021_c: Methylthioadenosine methylthioribohydrolase | H2O + 5-Methylthioadenosine <-> Adenine + 5-Methylthio-D-ribose | cytosol | 3.2.2.16, 3.2.2.9 | 1590_._550_._peg_._1909 and 1590_._550_._peg_._1909 | -
rxn00143_c: S-Adenosyl-L-homocysteine homocysteinylribohydrolase | H2O + S-Adenosyl-homocysteine <-> Adenine + S-Ribosylhomocysteine | cytosol | 3.2.2.9 | 1590_._550_._peg_._1909 and 1590_._550_._peg_._1909 | -
rxn00566_c: L-Cysteine hydrogen-sulfide-lyase (deaminating; pyruvate-forming) | H2O + L-Cysteine -> NH3 + Pyruvate + H+ + H2S | cytosol | 4.1.99.1, 4.4.1.1, 4.4.1.28 | 1590_._550_._peg_._2375 | -
rxn05957_c: O4-succinyl-L-homoserine:hydrogen sulfide S-(3-amino-3-carboxypropyl)transferase | H2S + O-Succinyl-L-homoserine -> Succinate + Homocysteine | cytosol | 2.5.1.-, 2.5.1.48 | 1590_._550_._peg_._994 | -
rxn00452_c: S-Adenosyl-L-methionine:L-homocysteine S-methyltransferase | S-Adenosyl-L-methionine + Homocysteine -> S-Adenosyl-homocysteine + L-Methionine + H+ | cytosol | 2.1.1.10 | 1590_._550_._peg_._1014 | -
rxn03052_c: 5-Methyltetrahydropteroyltri-L-glutamate:L-homocysteine S-methyltransferase | Homocysteine + 5-Methyltetrahydropteroyltri-L-glutamate <-> L-Methionine + Tetrahydropteroyltri-L-glutamate | cytosol | 2.1.1.14 | 1590_._550_._peg_._156 or 1590_._550_._peg_._2785 | -
rxn00126_c: ATP:L-methionine S-adenosyltransferase | H2O + ATP + L-Methionine -> Phosphate + PPi + S-Adenosyl-L-methionine + H+ | cytosol | 2.5.1.6 | 1590_._550_._peg_._1018 | -
rxn05108_c: 2-keto-4-methylthiobutyrate transamination | L-Glutamate + 4-methylthio 2-oxobutyrate <-> 2-Oxoglutarate + L-Methionine | cytosol | 2.6.1.5, 2.6.1.57 | 1590_._550_._peg_._2145 | -
rxn00952_c: O-acetyl-L-homoserine:hydrogen sulfide S-(3-amino-3-carboxypropyl)transferase | H2S + O-Acetyl-L-homoserine -> Acetate + Homocysteine | cytosol | 2.5.1.49, 4.2.99.10 | 1590_._550_._peg_._994 | -
rxn02302_c: O-Acetyl-L-homoserine succinate-lyase (adding cysteine) | L-Cysteine + O-Acetyl-L-homoserine <-> Acetate + H+ + Cystathionine | cytosol | 2.5.1.48 | 1590_._550_._peg_._2055 | -
rxn01303_c: Acetyl-CoA:L-homoserine O-acetyltransferase | Acetyl-CoA + L-Homoserine -> CoA + O-Acetyl-L-homoserine | cytosol | 2.3.1.31 | 1590_._550_._peg_._491 | -
rxn06078_c: O-acetyl-L-homoserine acetate-lyase (L-homocysteine forming) | H2S2O3 + O-Acetyl-L-homoserine + trdrd -> Acetate + H+ + Sulfite + Homocysteine + trdox | cytosol | - | 1590_._550_._peg_._994 | -
rxn02228_c: 3-Mercaptolactate:NAD+ oxidoreductase | NAD + 3-Mercaptolactate <-> NADH + H+ + Mercaptopyruvate | cytosol | 1.1.1.27 | 1590_._550_._peg_._2360 or 1590_._550_._peg_._3426 or 1590_._550_._peg_._348 or 1590_._550_._peg_._450 or 1590_._550_._peg_._483 | -
rxn01304_c: Succinyl-CoA:L-homoserine O-succinyltransferase | Succinyl-CoA + L-Homoserine -> CoA + O-Succinyl-L-homoserine | cytosol | 2.3.1.46 | 1590_._550_._peg_._995 | -
rxn00740_c: O-Succinyl-L-homoserine succinate-lyase (deaminating; 2-oxobutanoate-forming) | H2O + O-Succinyl-L-homoserine -> NH3 + Succinate + H+ + 2-Oxobutyrate | cytosol | 2.5.1.48, 4.3.1.- | 1590_._550_._peg_._2055 | -